1496.5998.PATRIC.KEGGprot.bhi (csbl/cdifficile_diet_interactions): Biosynthesis of unsaturated fatty acids
Organism: an organism or community that the file does not name
11 reactions and 5 genes.
The model file names no subsystems; reactions are grouped by the subsystem or pathway that their identifiers have in BiGG, VMH, KEGG or MetaCyc, so a group may be only a fragment of its pathway.
The model names genes by KEGG entries, such as cdf:CD630_11820. These are probably homologs, not this organism's own genes.

1. rxn07573 (rxn07573_c), EC 1.1.1.-
   3-Oxostearoyl-CoA + NADPH + H+ <-> 3-Hydroxystearoyl-CoA + NADP  (cytosol)
   Genes: cdf:CD630_11820 or dwd:DSCW_59070 or cdf:CD630_25770 or bhy:BHWA1_00910

2. rxn11714 (rxn11714_c), EC 3.1.2.2
   (5Z,8Z,11Z,14Z,17Z)-Icosapentaenoyl-CoA + H2O -> Eicosapentaenoic acid + CoA + H+  (cytosol)
   Genes: rst:ATY39_10555

3. rxn11717 (rxn11717_c), EC 3.1.2.2
   8,11,14-Icosatrienoyl-CoA + H2O -> 8,11,14-Icosatrienoate + CoA + H+  (cytosol)
   Genes: rst:ATY39_10555

4. Arachidoyl-Coa Hydrolase (rxn25713_c), EC 3.1.2.2
   Icosanoyl-CoA + H2O -> Arachidic acid + CoA + H+  (cytosol)
   Genes: rst:ATY39_10555

5. Oleoyl-CoA hydrolase (rxn33702_c), EC 3.1.2.-, 3.1.2.2
   Oleoyl-CoA + H2O -> Oleate + CoA + H+  (cytosol)
   Genes: rst:ATY39_10555

6. rxn11713 (rxn11713_c), EC 3.1.2.2
   alpha-Linolenoyl-CoA + H2O -> Linolenate + CoA + H+  (cytosol)
   Genes: rst:ATY39_10555

7. Stearoyl-CoA hydrolase (rxn25709_c), EC 3.1.2.2
   strcoa + H2O -> ocdca + CoA + H+  (cytosol)
   Genes: rst:ATY39_10555

8. rxn11715 (rxn11715_c), EC 3.1.2.2
   (4Z,7Z,10Z,13Z,16Z,19Z)-Docosahexaenoyl-CoA + H2O -> Docosahexaenoic acid + CoA + H+  (cytosol)
   Genes: rst:ATY39_10555

9. LINOLEOYL-RXN (rxn37686_c), EC 3.1.2.-, 3.1.2.2
   Linoleoyl-CoA + H2O -> Linoleate + CoA + H+  (cytosol)
   Genes: rst:ATY39_10555

10. rxn11716 (rxn11716_c), EC 3.1.2.2
   gamma-Linolenoyl-CoA + H2O -> Gamolenic acid + CoA + H+  (cytosol)
   Genes: rst:ATY39_10555

11. R08183 (rxn33728_c), EC 3.1.2.2
   Arachidonyl-CoA + H2O -> Arachidonate + CoA + H+  (cytosol)
   Genes: rst:ATY39_10555

Genes: cdf:CD630_11820, dwd:DSCW_59070, cdf:CD630_25770, bhy:BHWA1_00910, rst:ATY39_10555